AGORA2 Escherichia coli O104 H4 str H112180280: Lysine metabolism
Organism: Escherichia coli O104 H4 str H112180280
21 reactions and 24 genes.

1. Lysine biosynthesis AAA pathway 2/AcetylCoA to Lysine (ACCOALYS2)
   N2-Acetyl-L-aminoadipyl-delta-phosphate + NADPH → N2-Acetyl-L-aminoadipate semialdehyde + NADP+ + phosphate  (cytosol)
   Genes: GQU_RS0221475 or WP_001289162.1 or WP_000799956.1

2. N2-(D-1-carboxylethyl)-L-lysine:NADP+ oxidoreductase (L-lysine-forming) (CELYSOR)
   H2O + Lysopine + NADP+ ⇌ H+ + L-lysine + NADPH + Pyruvate  (cytosol)
   Genes: WP_001295331.1 or GQU_RS0203575

3. Lysine 2,3-aminomutase (EC 5.4.3.2) (LYSAM)
   L-lysine ⇌ (3S)-3,6-Diaminohexanoate  (cytosol)
   Genes: GQU_RS0200225

4. lysine decarboxylase (LYSDC), EC 4.1.1.18
   H+ + L-lysine → 1,5-Diaminopentane + CO2  (cytosol)
   Genes: (WP_000978647.1 or WP_001295380.1) or GQU_RS0225545 or GQU_RS0202495

5. Cadaverine aminotranferase (DAPAT)
   1,5-Diaminopentane + 2-Oxoglutarate → L-glutamate + H2O + H+ + Piperideine  (cytosol)

6. 5-aminopentanoate:2-oxoglutarate aminotransferase (APTNAT), EC 2.6.1.48
   5-Aminopentanoate + 2-Oxoglutarate ⇌ L-glutamate + 5-Oxopentanoate  (cytosol)

7. succinyldiaminopimelate transaminase (SDPTA), EC 2.6.1.17
   2-Oxoglutarate + N-Succinyl-LL-2,6-diaminoheptanedioate ⇌ L-glutamate + N-Succinyl-2-L-amino-6-oxoheptanedioate  (cytosol)
   Genes: 1042804.3.3154_8.peg

8. glutarate-semialdehyde:NAD+ oxidoreductase (OXPTNDH), EC 1.2.1.20
   H2O + NAD+ + 5-Oxopentanoate ⇌ Glutarate + 2 H+ + NADH  (cytosol)

9. glutaryl-CoA synthetase (GLCOAS), EC 6.2.1.6
   ATP + CoA + Glutarate → ADP + glutaryl-CoA(5-) + phosphate  (cytosol)

10. Piperideine dehydrogenase (PPRDNDH), EC 1.5.1
   2 H2O + NAD+ + Piperideine → 5-Aminopentanoate + H+ + NADH  (cytosol)

11. Lysine racemase (LYSR)
   L-lysine ⇌ D-lysine  (cytosol)
   Genes: GQU_RS0224050 or GQU_RS0215520

12. D-2,6-Diaminohexanoic acid 5,6-aminomutase (DAHAM)
   D-lysine ⇌ 2,5-Diaminohexanoate  (cytosol)
   Genes: WP_000045290.1

13. 4-hydroxy-tetrahydrodipicolinate synthase (4HTHDS)
   L-Aspartate 4-semialdehyde + Pyruvate ⇌ 4-hydroxy-tetrahydrodipicolinate + H2O + H+  (cytosol)
   Genes: 1042804.3.2361.peg

14. 4-hydroxy-tetrahydrodipicolinate reductase (4HTHDR)
   4-hydroxy-tetrahydrodipicolinate + H+ + NADH ⇌ H2O + NAD+ + 2,3,4,5-Tetrahydrodipicolinate  (cytosol)
   Genes: 1042804.3.4165.peg

15. tetrahydrodipicolinate succinylase (THDPS), EC 2.3.1.117
   H2O + Succinyl-CoA + 2,3,4,5-Tetrahydrodipicolinate → CoA + N-Succinyl-2-L-amino-6-oxoheptanedioate  (cytosol)
   Genes: 1042804.3.4025.peg

16. N-acetyl-L,L-diaminopimelate deacetylase (DAPDA), EC 3.5.1.47
   H2O + N6-Acetyl-LL-2,6-diaminoheptanedioate ⇌ LL-2,6-Diaminoheptanedioate + Acetate  (cytosol)
   Genes: 1042804.3.4934_17.peg

17. diaminopimelate epimerase (DAPE), EC 5.1.1.7
   LL-2,6-Diaminoheptanedioate ⇌ meso-2,6-Diaminoheptanedioate  (cytosol)
   Genes: GQU_RS0223865 or WP_001160654.1

18. diaminopimelate decarboxylase (DAPDC), EC 4.1.1.20
   meso-2,6-Diaminoheptanedioate + H+ → CO2 + L-lysine  (cytosol)
   Genes: 1042804.3.2030_21.peg or 1042804.3.4919_22.peg

19. HMR 6975 (HMR_6975), EC 2.1.1.43
   S-Adenosyl-L-methionine + Peptidyl-L-lysine → Protein N6-Methyl-L-Lysine + S-Adenosyl-L-homocysteine  (cytosol)
   Genes: GQU_RS0214995

20. S-Adenosyl-L-Methionine:Cytochrome-C-L-Lysine N6-Methyltransferase (HMR_6976), EC 2.1.1.43
   Protein N6-Methyl-L-Lysine + S-Adenosyl-L-methionine → Protein N6,N6-dimethyl-L-lysine + S-Adenosyl-L-homocysteine  (cytosol)
   Genes: GQU_RS0214995

21. succinyl-diaminopimelate desuccinylase (SDPDS), EC 3.5.1.18
   H2O + N-Succinyl-LL-2,6-diaminoheptanedioate → LL-2,6-Diaminoheptanedioate + Succinate  (cytosol)
   Genes: 1042804.3.2353.peg